Thiamine metabolism in Acinetobacter gerneri DSM 14967 = CIP 107464 = MTCC 9824
Subsystem of 1120926.3 (emmamglass/ProbioticsAndWomensHealth), a genome-scale metabolic model of Acinetobacter gerneri DSM 14967 = CIP 107464 = MTCC 9824. It holds 10 reactions and 16 genes.
The model file names no subsystems; reactions are grouped by the subsystem or pathway that their identifiers have in BiGG, VMH, KEGG or MetaCyc, so a group may be only a fragment of its pathway.
The model names genes by KEGG entries, such as agu:AS4_24770. These are probably homologs, not this organism's own genes.

1. Hydroxyethylthiazole Kinase, EC 2.7.1.50
   4-Methyl-5--2-hydroxyethyl-thiazole + ATP <-> 4-Methyl-5--2-phosphoethyl-thiazole + ADP + H+  (cytosol)
   Genes: agu:AS4_24770

2. Tmp-Ppase, EC 2.5.1.3
   H+ + 4-Methyl-5--2-phosphoethyl-thiazole + 4-Amino-2-methyl-5-diphosphomethylpyrimidine <-> PPi + Thiamine phosphate  (cytosol)
   Genes: bac:BamMC406_3747 or agu:AS4_13230

3. Rxnqt-4191.D, EC 3.1.3.-, 3.1.3.100, 3.1.3.2
   Thiamine phosphate + H2O -> Thiamin + Phosphate + H+  (cytosol)
   Genes: bww:bwei_3008 or llm:llmg_1854 or aber:BSR55_02715 or ala:BFG52_03060 or psuu:Psuf_007680 or paln:B0W48_07860

4. Thiamin Diphosphate Phosphohydrolase, EC 3.6.1.15
   H2O + TPP <-> Phosphate + H+ + Thiamine phosphate  (cytosol)
   Genes: bww:bwei_3008 or aber:BSR55_02715 or psuu:Psuf_007680

5. ATP:thiamin-phosphate phosphotransferase, EC 2.7.4.16
   ATP + Thiamine phosphate -> ADP + TPP  (cytosol)
   Genes: awu:BEN71_01075

6. 1-Deoxy-D-Xylulose-5-Phosphate Synthase, EC 2.2.1.7
   Pyruvate + H+ + Glyceraldehyde3-phosphate -> 1-deoxy-D-xylulose5-phosphate + CO2  (cytosol)
   Genes: agu:AS4_39440

7. Hydroxymethylpyrimidine Kinase (Phosphorylating), EC 2.7.1.49
   Toxopyrimidine + ATP <-> ADP + H+ + 4-Amino-5-phosphomethyl-2-methylpyrimidine  (cytosol)
   Genes: pdn:HMPREF9137_0302 or pdt:Prede_1751 or agu:AS4_35420

8. Hydroxymethylpyrimidine Phosphokinase, EC 2.7.4.7
   4-Amino-5-phosphomethyl-2-methylpyrimidine + ATP <-> 4-Amino-2-methyl-5-diphosphomethylpyrimidine + ADP  (cytosol)
   Genes: pdn:HMPREF9137_0302 or pdt:Prede_1751 or agu:AS4_35420

9. glycine oxidase, EC 1.4.3.19
   Glycine -> Iminoglycine + 2 H+  (cytosol)
   Genes: agu:AS4_08690

10. Thiamin Hydrolase, EC 3.5.99.2
   Toxopyrimidine + 4-Methyl-5--2-hydroxyethyl-thiazole -> H2O + Thiamin  (cytosol)
   Genes: aei:AOY20_04960